AGORA2 Fusobacterium nucleatum subsp animalis 3 1 33: Glyoxylate and dicarboxylate metabolism
Organism: Fusobacterium nucleatum subsp animalis 3 1 33
3 reactions.

1. formamidase (FORAMD), EC 3.5.1.49
   Formamide + H2O => Formate + Ammonium  (cytosol)

2. Glycolaldehyde Dehydrogenase (GCALDD), EC 1.2.1.21
   glycolaldehyde + H2O + NAD+ => glycolate + 2 H+ + NADH  (cytosol)

3. Glycolate dehydrogenase (NAD) (GLYCLTDxr), EC 1.1.1.26
   glycolate + NAD+ <=> glyoxylate + H+ + NADH  (cytosol)